# Cardiolipin Biosynthesis CL(i-14:0/16:0/i-17:0/24:0) (SMP0315764, PW321429)

Organism: Mus musculus
Category: Metabolite Pathway / Metabolic
Propagated by homology from PW237567

## Description
Cardiolipin (CL) is an important component of the inner mitochondrial membrane where it constitutes about 20% of the total lipid composition. It is essential for the optimal function of numerous enzymes that are involved in mitochondrial energy metabolism (Wikipedia). Cardiolipin biosynthesis occurs mainly in the mitochondria, but there also exists an alternative synthesis route for CDP-diacylglycerol that takes place in the endoplasmic reticulum. This second route may supplement this pathway. All membrane-localized enzymes are coloured dark green in the image. First, dihydroxyacetone phosphate (or glycerone phosphate) from glycolysis is used by the cytosolic enzyme glycerol-3-phosphate dehydrogenase [NAD(+)] to synthesize sn-glycerol 3-phosphate. Second, the mitochondrial outer membrane enzyme glycerol-3-phosphate acyltransferase esterifies an acyl-group to the sn-1 position of sn-glycerol 3-phosphate to form 1-acyl-sn-glycerol 3-phosphate (lysophosphatidic acid or LPA). Third, the enzyme 1-acyl-sn-glycerol-3-phosphate acyltransferase converts LPA into phosphatidic acid (PA or 1,2-diacyl-sn-glycerol 3-phosphate) by esterifying an acyl-group to the sn-2 position of the glycerol backbone. PA is then transferred to the inner mitochondrial membrane to continue cardiolipin synthesis. Fourth, magnesium-dependent phosphatidate cytidylyltransferase catalyzes the conversion of PA into CDP-diacylglycerol. Fifth, CDP-diacylglycerol--glycerol-3-phosphate 3-phosphatidyltransferase synthesizes phosphatidylglycerophosphate (PGP). Sixth, phosphatidylglycerophosphatase and protein-tyrosine phosphatase dephosphorylates PGP to form phosphatidylglycerol (PG). Last, cardiolipin synthase catalyzes the synthesis of cardiolipin by transferring a phosphatidyl group from a second CDP-diacylglycerol to PG. It requires a divalent metal cation cofactor.

## Proteins
Glycerol-3-phosphate dehydrogenase [NAD(+)], cytoplasmic (Gpd1, P13707); Glycerol-3-phosphate dehydrogenase [NAD(+)], cytoplasmic (Gpd1, Q5DTS5); 1-Acyl-sn-glycerol-3-phosphate acyltransferase epsilon (Agpat5, Q9D1E8); 1-acyl-sn-glycerol-3-phosphate acyltransferase epsilon (Agpat5, Q8CGN6); Phosphatidate cytidylyltransferase 2 (Cds2, Q99L43); Phosphatidate cytidylyltransferase 2 (Cds2, Q6NSU1); CDP-diacylglycerol--glycerol-3-phosphate 3-phosphatidyltransferase, mitochondrial (Pgs1, Q8BHF7); CDP-diacylglycerol--glycerol-3-phosphate 3-phosphatidyltransferase, mitochondrial (Pgs1, Q8R4R7); Phosphatidylglycerophosphatase and protein-tyrosine phosphatase 1 (Ptpmt1, Q66GT5); Phosphatidylglycerophosphatase and protein-tyrosine phosphatase 1 (Ptpmt1, Q9D622); Glycerol-3-phosphate acyltransferase; Cardiolipin synthase

## Genes in the diagram
Gpam, Crls1

## Metabolites
Coenzyme A; Cytidine monophosphate; Cytidine triphosphate; Dihydroxyacetone phosphate; Glycerol 3-phosphate; Hydrogen Ion; Isotetradecanoyl-CoA; LysoPA(i-14:0/0:0); NAD; NADH; PG(16:0/16:0); Phosphate; Pyrophosphate; Water

## Reactions among these elements
1. Dihydroxyacetone phosphate + NADH => Glycerol 3-phosphate + NAD; enzyme: Glycerol-3-phosphate dehydrogenase [NAD(+)], cytoplasmic (Gpd1)
2. Isotetradecanoyl-CoA + Glycerol 3-phosphate => Coenzyme A + LysoPA(i-14:0/0:0); enzyme: Glycerol-3-phosphate acyltransferase

## References
PMID 3027100, PMID 3755721, PMID 3015943, PMID 1721057, PMID 16682971, PMID 16141072